Murein Recycling in Escherichia coli str. K-12 substr. MG1655
Subsystem of m9-EX_glc__D_e10.0-EX_gly_e3.33Context_Model (extrevaro/e-merlin), a genome-scale metabolic model of Escherichia coli str. K-12 substr. MG1655. It holds 20 reactions and 15 genes.
The model file names no subsystems; reactions are grouped by the subsystem or pathway that their identifiers have in BiGG, VMH, KEGG or MetaCyc, so a group may be only a fragment of its pathway.

1. N-acetylglucosamine kinase, EC 2.7.1.59
   N-Acetyl-D-glucosamine + ATP C10H12N5O13P3 -> N-Acetyl-D-glucosamine 6-phosphate + ADP C10H12N5O10P2 + H+  (cytosol)
   Genes: nagK

2. Tetrapeptide L,D-carboxypeptidase
   L-alanine-D-glutamate-meso-2,6-diaminoheptanedioate-D-alanine + H2O -> L-alanine-D-glutamate-meso-2,6-diaminoheptanedioate + D-Alanine  (cytosol)
   Genes: ldcA

3. L-alanyl-gamma-D-glutamyl-meso-diaminopimelate hydrolase
   L-alanine-D-glutamate-meso-2,6-diaminoheptanedioate + H2O -> Meso-2,6-Diaminoheptanedioate + L-alanine-D-glutamate  (cytosol)
   Genes: mpaA

4. GlcNAc-anhMurNAc transport in via proton symport (periplasm)
   N-Acetyl-D-glucosamine(anhydrous)N-Acetylmuramic acid [periplasm] + H+ [periplasm] -> N-Acetyl-D-glucosamine(anhydrous)N-Acetylmuramic acid [cytosol] + H+ [cytosol]
   Genes: ampG

5. D-alanine-D-alanine dipeptidase, EC 3.4.13.22
   D-Alanyl-D-alanine + H2O -> 2 D-Alanine  (cytosol)
   Genes: ddpX

6. Anhydrous-N-Acetylmuramyl-tetrapeptide L,D-carboxypeptidase
   1,6-anhydrous-N-Acetylmuramyl-tetrapeptide + H2O -> D-Alanine + 1,6-anhydrous-N-Acetylmuramyl-tripeptide  (cytosol)
   Genes: ldcA

7. 1,6-anhydrous-N-Acetylmuramate kinase
   1,6-anhydrous-N-Acetylmuramate + ATP C10H12N5O13P3 + H2O -> N-acetylmuramate 6-phosphate + ADP C10H12N5O10P2 + H+  (cytosol)
   Genes: anmK

8. Murein L,D-endopeptidase (murein3px3p) (periplasm)
   H2O + Two disacharide linked murein units, tripeptide crosslinked tripeptide (A2pm->A2pm) (middle of chain) -> Two linked disacharide tripeptide murein units (uncrosslinked, middle of chain)  (periplasm)

9. Murein lytic transglycosylase (murein3p3p) (periplasm)
   Two linked disacharide tripeptide murein units (uncrosslinked, middle of chain) -> 2 N-Acetyl-D-glucosamine(anhydrous)N-Acetylmuramyl-tripeptide  (periplasm)
   Genes: emtA or mltF or mltB or mltA or mltC or slt

10. GlcNAc-anhMurNAc tripeptide transport in via proton symport (periplasm)
   N-Acetyl-D-glucosamine(anhydrous)N-Acetylmuramyl-tripeptide [periplasm] + H+ [periplasm] -> N-Acetyl-D-glucosamine(anhydrous)N-Acetylmuramyl-tripeptide [cytosol] + H+ [cytosol]
   Genes: ampG

11. Murein D,D-endopeptidase (murein3px4p) (periplasm)
   H2O + Two disacharide linked murein units, tripeptide crosslinked tetrapeptide (A2pm->D-ala) (middle of chain) -> Two linked disacharide tetrapeptide and tripeptide murein units (uncrosslinked, middle of chain)  (periplasm)
   Genes: pbpG or mepA or dacB

12. Murein lytic transglycosylase (murein4p3p) (periplasm)
   Two linked disacharide tetrapeptide and tripeptide murein units (uncrosslinked, middle of chain) -> N-Acetyl-D-glucosamine(anhydrous)N-Acetylmuramyl-tripeptide + N-Acetyl-D-glucosamine(anhydrous)N-Acetylmuramyl-tetrapeptide  (periplasm)
   Genes: emtA or mltF or mltB or mltA or mltC or slt

13. GlcNAc-anhMurNAc tetrapeptide transport in via proton symport (periplasm)
   N-Acetyl-D-glucosamine(anhydrous)N-Acetylmuramyl-tetrapeptide [periplasm] + H+ [periplasm] -> N-Acetyl-D-glucosamine(anhydrous)N-Acetylmuramyl-tetrapeptide [cytosol] + H+ [cytosol]
   Genes: ampG

14. N-Acetyl-D-glucosamine(anhydrous)N-Acetylmuramyl-tetrapeptide L,D-carboxypeptidase
   N-Acetyl-D-glucosamine(anhydrous)N-Acetylmuramyl-tetrapeptide + H2O -> D-Alanine + N-Acetyl-D-glucosamine(anhydrous)N-Acetylmuramyl-tripeptide  (cytosol)
   Genes: ldcA

15. Murein D,D-endopeptidase (murein5px4p) (periplasm)
   H2O + Two disacharide linked murein units, pentapeptide crosslinked tetrapeptide (A2pm->D-ala) (middle of chain) -> Two linked disacharide pentapeptide and tetrapeptide murein units (uncrosslinked, middle of chain)  (periplasm)
   Genes: pbpG or mepA or dacB

16. Murein D,D-endopeptidase (murein4px4px4p) (periplasm)
   H2O + Three disacharide linked murein units (tetrapeptide crosslinked tetrapeptide (A2pm->D-ala) & tetrapeptide corsslinked tetrapeptide (A2pm->D-ala)) (middle of chain) -> Three disacharide linked murein units (tetrapeptide crosslinked tetrapeptide (A2pm->D-ala), one uncrosslinked tetrapaptide) (middle of chain)  (periplasm)
   Genes: pbpG or mepA or dacB

17. Murein lytic transglycosylase (murein4px4p4p) (periplasm)
   Three disacharide linked murein units (tetrapeptide crosslinked tetrapeptide (A2pm->D-ala), one uncrosslinked tetrapaptide) (middle of chain) -> N-Acetyl-D-glucosamine(anhydrous)N-Acetylmuramyl-tetrapeptide + Two disacharide linked murein units, tetrapeptide corsslinked tetrapeptide (A2pm->D-ala) (middle of chain)  (periplasm)
   Genes: emtA or mltF or mltB or mltA or mltC or slt

18. Murein D,D-endopeptidase (murein4px4p) (periplasm)
   H2O + Two disacharide linked murein units, tetrapeptide corsslinked tetrapeptide (A2pm->D-ala) (middle of chain) -> Two linked disacharide tetrapeptide murein units (uncrosslinked, middle of chain)  (periplasm)
   Genes: pbpG or mepA or dacB

19. Murein lytic transglycosylase (murein4p4p) (periplasm)
   Two linked disacharide tetrapeptide murein units (uncrosslinked, middle of chain) -> 2 N-Acetyl-D-glucosamine(anhydrous)N-Acetylmuramyl-tetrapeptide  (periplasm)
   Genes: emtA or mltF or mltB or mltA or mltC or slt

20. UDP-N-acetylmuramoyl-L-alanyl-D-gamma-glutamyl-meso-2,6-diaminopimelate-D-alanine L,D-carboxypeptidase
   H2O + UDP-N-acetylmuramoyl-L-alanyl-D-gamma-glutamyl-meso-2,6-diaminopimelate-D-alanine -> D-Alanine + UDP-N-acetylmuramoyl-L-alanyl-D-gamma-glutamyl-meso-2,6-diaminopimelate  (cytosol)
   Genes: ldcA